One subsystem of AGORA2 Serratia marcescens WW4, a genome-scale metabolic model of Serratia marcescens WW4, version 2.01: 19 reactions and 14 genes.

1. Amylomaltase (maltotriose), EC 2.4.1.25
   Maltose + maltotriose => D-glucose + Maltotetraose  (cytosol)
   Genes: SMWW4_RS23200

2. beta-glucosidase (methyl-alpha-D-glucoside), EC 3.2.1.21
   H2O + alpha-Methyl-D-glucoside <=> D-glucose + methanol  (cytosol)
   Genes: SMWW4_RS04170

3. beta-glucosidase, EC 3.2.1.21
   H2O + beta-Methylglucoside <=> D-glucose + methanol  (cytosol)
   Genes: SMWW4_RS04170

4. Amylomaltase (maltotetraose), EC 2.4.1.25
   Maltose + Maltotetraose => D-glucose + maltopentaose  (cytosol)
   Genes: SMWW4_RS23200

5. Amylomaltase (maltopentaose), EC 2.4.1.25
   Maltose + maltopentaose => D-glucose + Maltohexaose  (cytosol)
   Genes: SMWW4_RS23200

6. Amylomaltase (maltohexaose), EC 2.4.1.25
   Maltose + Maltohexaose => D-glucose + maltoheptaose  (cytosol)
   Genes: SMWW4_RS23200

7. Maltodextrin phosphorylase (maltoheptaose), EC 2.4.1.1
   maltoheptaose + phosphate <=> D-Glucose 1-phosphate + Maltohexaose  (cytosol)
   Genes: SMWW4_RS23205

8. Maltodextrin phosphorylase (maltopentaose), EC 2.4.1.1
   maltopentaose + phosphate <=> D-Glucose 1-phosphate + Maltotetraose  (cytosol)
   Genes: SMWW4_RS23205

9. Maltodextrin phosphorylase (maltohexaose), EC 2.4.1.1
   Maltohexaose + phosphate <=> D-Glucose 1-phosphate + maltopentaose  (cytosol)
   Genes: SMWW4_RS23205

10. 1,4-beta-D-Glucan glucohydrolase, EC 3.2.1.21
   cellobiose + H2O => 2 D-glucose  (cytosol)
   Genes: SMWW4_RS04170

11. beta-fructofuranosidase, EC 3.2.1.26
   H2O + Sucrose 6-phosphate => D-Fructose + D-Glucose 6-phosphate  (cytosol)

12. alpha,alpha-trehalose-phosphate synthase (UDP-forming), EC 2.4.1.15
   D-Glucose 6-phosphate + UDPglucose => H+ + alpha,alpha-Trehalose 6-phosphate + UDP  (cytosol)
   Genes: SMWW4_RS02705

13. trehalose-6-phosphate hydrolase, EC 3.2.1.93
   H2O + alpha,alpha-Trehalose 6-phosphate => D-Glucose 6-phosphate + D-glucose  (cytosol)
   Genes: SMWW4_RS02460

14. glycogen synthase (ADPGlc), EC 2.4.1.21
   ADP alpha-D-glucoside(2-) => ADP + Glycogen + H+  (cytosol)
   Genes: SMWW4_RS23240

15. glycogen phosphorylase
   Glycogen + phosphate => D-Glucose 1-phosphate  (cytosol)
   Genes: SMWW4_RS23205 or SMWW4_RS23235

16. Alpha-Glucosidase, EC 3.2.1.20
   H2O + Maltose => 2 D-glucose  (cytosol)
   Genes: SMWW4_RS18700 or (SMWW4_RS05135 or SMWW4_RS22420)

17. maltose-6-phosphate hydrolase, EC 3.2.1.122
   H2O + Maltose 6-phosphate => D-Glucose 6-phosphate + D-glucose  (cytosol)
   Genes: SMWW4_RS10295

18. maltose O-acetyltransferase, EC 2.3.1.79
   Acetyl-CoA + Maltose <=> Acetyl-maltose + CoA  (cytosol)
   Genes: SMWW4_RS22280 or SMWW4_RS22345

19. UDPglucose Pyrophosphohydrolase, EC 3.6.1.45, 3.6.1.8, 3.6.1.9
   H2O + UDPglucose => D-Glucose 1-phosphate + 2 H+ + UMP  (cytosol)
   Genes: SMWW4_RS05545

Subsystem: Starch and sucrose metabolism